Glutathione metabolism in Enterococcus faecium DO
Subsystem of AGORA2 Enterococcus faecium DO, a genome-scale metabolic model of Enterococcus faecium DO, version 2.01. It holds 4 reactions and 5 genes.

1. Alanyl Aminopeptidase (Cys-Gly) (AMPTASECG), EC 3.4.11.1, 3.4.11.2, 3.4.11.23, 3.4.13.-, 3.4.13.18
   L-cysteinylglycine + H2O => L-cysteine + Glycine  (cytosol)
   Genes: EFAEDRAFT_RS02190 or EFAEDRAFT_RS02715 or EFAEDRAFT_RS04260

2. Gamma-Glutamylcysteine Synthetase (GLUCYS), EC 6.3.2.2
   ATP + L-cysteine + L-glutamate => ADP + gamma-L-Glutamyl-L-cysteine + H+ + phosphate  (cytosol)
   Genes: EFAEDRAFT_RS06895

3. Glutathione Synthetase (GTHS), EC 6.3.2.3
   ATP + gamma-L-Glutamyl-L-cysteine + Glycine => ADP + Reduced glutathione + H+ + phosphate  (cytosol)
   Genes: EFAEDRAFT_RS06895

4. glutathione disulfide reductase (GTHRD), EC 1.8.1.7
   2 Reduced glutathione + NADP+ <=> Oxidized glutathione + H+ + NADPH  (cytosol)
   Genes: EFAEDRAFT_RS10440

Genes: EFAEDRAFT_RS02190, EFAEDRAFT_RS02715, EFAEDRAFT_RS04260, EFAEDRAFT_RS06895, EFAEDRAFT_RS10440